AGORA2 Enterococcus faecium HM1074: Methionine and cysteine metabolism
Organism: Enterococcus faecium HM1074
12 reactions and 17 genes.

- S-Adenosyl-L-homocysteine + H2O <-> Adenine + S-Ribosyl-L-homocysteine in the cytosol. S-adenosylhomocysteine nucleosidase reversible (EC 3.2.2.9), encoded by SIE_RS05710 and SIE_RS05710. MetaNetX MNXR579.
- S-Ribosyl-L-homocysteine -> 4,5-dihydroxy-2,3-pentanedione + L-homocysteine in the cytosol. S-ribosylhomocysteine cleavage enzyme (EC 4.4.1.21), encoded by SIE_RS06040. MetaNetX MNXR4623.
- L-homocysteine + L-serine -> L-cystathionine + H2O in the cytosol. Cystathionine Beta-Synthase (EC 4.2.1.22), encoded by 1157448.3.2158_8.peg or 1157448.3.901_5.peg. Rhea 10115; KEGG R01290; MetaNetX MNXR97019.
- L-cystathionine + H2O -> 2-Oxobutanoate + L-cysteine + Ammonium in the cytosol. Cystathionine G-Lyase (EC 4.4.1.1), encoded by SIE_RS06035. Rhea 14008; KEGG R01001; MetaNetX MNXR97012.
- L-cysteine + H2O -> Hydrogen sulfide + Ammonium + Pyruvate in the cytosol. Cysteine Desulfhydrase (EC 4.4.1.1), encoded by SIE_RS06035 or SIE_RS10190. MetaNetX MNXR82085.
- O-Acetyl-L-serine + Hydrogen sulfide -> Acetate + L-cysteine + H+ in the cytosol. cysteine synthase (EC 2.5.1.47), encoded by 1157448.3.2158_8.peg or 1157448.3.901_5.peg. MetaNetX MNXR30965.
- O-Acetyl-L-serine + Reduced thioredoxin + thiosulfate(2-) <-> Acetate + L-cysteine + H+ + Sulfite + Oxidized thioredoxin in the cytosol. cysteine synthase (Thiosulfate) (EC 2.5.1.47), encoded by SIE_RS10935. MetaNetX MNXR82091.
- L-Methionine Sulfoxide + Reduced thioredoxin <-> H2O + L-methionine + Oxidized thioredoxin in the cytosol. L-methionine-S-oxide reductase, reversible (EC 1.8.4.13, 1.8.4.14), encoded by SIE_RS11825 or SIE_RS07570 or SIE_RS15510. MetaNetX MNXR83306.
- ATP + H2O + L-methionine -> S-Adenosyl-L-methionine + phosphate + Diphosphate in the cytosol. Methionine Adenosyltransferase (EC 2.5.1.6), encoded by SIE_RS08585. Rhea 21083; KEGG R00177; MetaNetX MNXR101407.
- 5 Methyltetrahydropteroyltri L glutamate + L-homocysteine -> L-methionine + Tetrahydropteroyltri L glutamate in the cytosol. 5 methyltetrahydropteroyltriglutamate homocysteine S methyltransferase (EC 2.1.1.14), encoded by 1157448.3.1614_20.peg. MetaNetX MNXR7613.
- Acetyl-CoA + L-serine -> O-Acetyl-L-serine + CoA in the cytosol. Serine acetyltransferase (EC 2.3.1.30), encoded by 1157448.3.2151_3.peg or 1157448.3.2566_1.peg or 1157448.3.2586_2.peg. MetaNetX MNXR4808.
- L-serine -> Ammonium + Pyruvate in the cytosol. L-Serine Ammonia-Lyase Ec:4.3.1.17, encoded by SIE_RS09240 and SIE_RS09245. MetaNetX MNXR84190.

Genes: SIE_RS05710, SIE_RS06035, SIE_RS10190, 1157448.3.2158_8.peg, 1157448.3.901_5.peg, SIE_RS10935, SIE_RS08585, SIE_RS11825, SIE_RS07570, SIE_RS15510, 1157448.3.1614_20.peg, SIE_RS06040, 1157448.3.2151_3.peg, 1157448.3.2566_1.peg, 1157448.3.2586_2.peg, SIE_RS09240, SIE_RS09245